MetaCyc:2-carboxy-1,4-naphthoquinol biosynthesis in Arabidopsis thaliana
Subsystem of Model Exported from COBRA Toolbox (emilpaulitz/PCM), a genome-scale metabolic model of Arabidopsis thaliana. It holds 7 reactions and 6 genes.

- 2 H+, proton + Chorismate <-> Isochorismate in the chloroplast. chorismate hydroxymutase (EC 5.4.4.2), encoded by ICS2 [At1g18870] or EDS16 [At1g74710].
- alpha-Ketoglutarate, 2-Oxoglutarate + 2 H+, proton + Isochorismate -> CO2, carbon dioxide + 2-Succinyl-5-enolpyruvyl-6-hydroxy-3-cyclohexene-1-carboxylate in the chloroplast. 2-succinyl-5-enolpyruvyl-6-hydroxy-3-cyclohexene-1-carboxylate synthase (EC 2.2.1.9), encoded by At1g68890/At1g68900. Imported from aragem model, gpr from Uniprot
- 2-Succinyl-5-enolpyruvyl-6-hydroxy-3-cyclohexene-1-carboxylate -> Pyruvate + H+, proton + (1R,6R)-6-Hydroxy-2-succinylcyclohexa-2,4-diene-1-carboxylate in the chloroplast. 2-succinyl-6-hydroxy-2,4-cyclohexadiene-1-carboxylate synthase (EC 4.2.99.20), encoded by At1g68890/At1g68900. Imported from aragem model, gpr from Uniprot
- Adenosine 5-triphosphate + CoA + 3 H+, proton + 2-Succinylbenzoate -> Diphosphate, Pyrophosphate + Adenosine 5-monophosphate + 2-Succinylbenzoyl-CoA in the chloroplast. O-succinylbenzoate:CoA ligase (AMP-forming) (EC 6.2.1.26), encoded by AAE14 [At1g30520]. Imported from aragem model, gpr from Uniprot
- 2-Succinylbenzoyl-CoA -> H2O, water + 1,4-Dihydroxy-2-naphthoyl-CoA in the chloroplast. 4-(2-carboxyphenyl)-4-oxobutanoyl-CoA dehydratase (cyclizing) (EC 4.1.3.36), encoded by GRMZM2G060156_T01.CDS or GRMZM2G060156_T02.CDS. Evidence and GPR from Uniprot or BRENDA
- H2O, water + 1,4-Dihydroxy-2-naphthoyl-CoA <-> CoA + 4 H+, proton + 1,4-Dihydroxy-2-naphthoate in the chloroplast. 1,4-dihydroxy-2-naphthoyl-CoA hydrolase (EC 3.1.2.28), encoded by unknown gene.
- (1R,6R)-6-Hydroxy-2-succinylcyclohexa-2,4-diene-1-carboxylate -> H2O, water + 2-Succinylbenzoate in the chloroplast. (1R,6R)-6-hydroxy-2-succinylcyclohexa-2,4-diene-1-carboxylate hydrolyase (2-succinylbenzoate-forming) (EC 4.2.1.113), encoded by At1g68890/At1g68900. Imported from aragem model, gpr from Uniprot